One subsystem of AGORA2 Klebsiella pneumoniae subsp pneumoniae KPNIH7, a genome-scale metabolic model of Klebsiella pneumoniae subsp pneumoniae KPNIH7, version 2.01: 8 reactions and 18 genes.
Reactions are grouped by the subsystem they have in other AGORA2 strains.

reaction | equation | compartment | EC | gene rule | PMID
L-ascorbate 6-phosphate lactonase | L-ascorbate-6-phosphate + H2O -> 3-keto-L-gulonate-6-phosphate + H+ | cytoplasm | 3.1.1.- | KPNIH7_RS12225 | -
2,5-diketo-D-gluconate reductase (NADPH) | 2,5-diketo-D-gluconate + H+ + NADPH <-> 5-Dehydro-D-gluconate + NADP+ | cytoplasm | - | WP_002908285.1 or WP_002908287.1 | -
galactarate dehydratase | D-Galactarate -> 5-Dehydro-4-deoxy-D-glucarate + H2O | cytoplasm | 4.2.1.42 | KPNIH7_RS23730 or KPNIH7_RS01255 or KPNIH7_RS05745 or WP_004152487.1 or KPNIH7_RS00845 or WP_002883303.1 or KPNIH7_RS01280 | -
5-dehydro-4-deoxyglucarate aldolase | 5-Dehydro-4-deoxy-D-glucarate -> 2-Hydroxy-3-oxopropanoate + Pyruvate | cytoplasm | 4.1.2.20 | KPNIH7_RS23715 | -
2-dehydro-3-deoxyglucarate aldolase (EC 4.1.2.20) | 2-Hydroxy-3-oxopropanoate + Pyruvate <-> 2-Dehydro-3-deoxy-D-glucarate | cytoplasm | 4.1.2.20 | KPNIH7_RS23715 | -
glucarate dehydratase | D-glucarate(2-) -> 5-Dehydro-4-deoxy-D-glucarate + H2O | cytoplasm | 4.2.1.40 | KPNIH7_RS24780 or WP_002915224.1 or WP_002915223.1 or WP_002892496.1 or WP_002886970.1 | -
D-glucarate hydro-lyase | D-glucarate(2-) -> 2-Dehydro-3-deoxy-D-glucarate + H2O | cytoplasm | 4.2.1.40 | KPNIH7_RS24780 or WP_002915224.1 or WP_002915223.1 or WP_002892496.1 or WP_002886970.1 | -
L-Gulono-1,4-lactone lactonohydrolase | L-gulono-1,4-lactone + H2O <-> L-gulonate + H+ | cytoplasm | - | WP_002910438.1 or WP_002889433.1 | -

Subsystem: Ascorbate and aldarate metabolism